# Cardiolipin Biosynthesis CL(15:0/15:1(9Z)/20:1(13Z)/22:1(9Z)) (SMP0010878, PW011736)

Organism: Saccharomyces cerevisiae
Category: Metabolic

## Summary
The biosynthesis of cardiolipin (CL) begins in the endoplasmic reticulum. Glycerone phosphate interacts with an NADPH resulting in the release of NADP and glycerol 3-phosphate. Glycerol 3-phosphate reacts with glycerol-3-phosphate O-acyltransferase resulting in the release of 1-acyl-sn-glycerol 3-phosphate (lysophosphatidic acid or LysoPA). The resulting compound reacts with an acyl-CoA via lysophosphatidate acyltransferase, resulting in the release of a phosphatidic acid (PA or 1,2-diacyl-sn-glycerol 3-phosphate). Phosphatidic acid is transported to the mitochondrial outer membrane. Once in, it gets transported into the mitochondrial inner membrane. The phosphatidic acid reacts with cytidine triphosphate through a phosphatidate cytidyltransferase resulting in the release of a CDP-diacylglycerol (CDP-DG). The resulting compound reacts with a glycerol 3-phosphate through a CDP-diacylglycerol-glycerol-3-phosphate 3-phosphatidyltransferase resulting in the release of cytidine monophosphate and phosphatidylglycerophosphate (PGP). PGP reacts with phosphatidylglycerophosphatase GEP4 resulting in the release of phosphatidylglycerol (PG). PG reacts with a CDP-DG through a cardiolipin synthase resulting in the release of CL and cytidine monophosphate. Cardiolipin remodelling begins with the removal of an acyl chain to form 1-monolysocardiolipin (1-MLCL) via the lipase Cld1p. This is followed by the enzyme Taz1p transferring an acyl chain from a phospholipid (e.g. phosphatidylcholine) to reform cardiolipin.

## Reactions and transport
1. Hydrogen Ion + Glycerone phosphate + NADPH => NADP + Glycerol 3-phosphate
2. (2E)-Hexadecenoyl-CoA + Glycerol 3-phosphate => Coenzyme A + 1-palmitoylglycerol 3-phosphate; catalysed by Glycerol-3-phosphate O-acyltransferase (GPT2, SCT1)
3. Palmityl-CoA + 1-palmitoylglycerol 3-phosphate => Coenzyme A + PA(15:0/15:1(9Z)); catalysed by oleoyl-CoA: lysophosphatidate acyltransferase (LOA1, ALE1, TGL4, SLC1, TGL5)
4. Transport: PA(15:0/15:1(9Z)) [Mitochondrial Outer Membrane] => PA(15:0/15:1(9Z)) [Inner Membrane]; transporter: Ups1/Mdm35p heterodimer (UPS1, MDM35)
5. Transport: PA(15:0/15:1(9Z)) [Endoplasmic Reticulum] => PA(15:0/15:1(9Z)) [Mitochondrial Outer Membrane]; transporter: ERMES COMPLEX (MMM1, MDM12, MDM10, MDM34)
6. PA(15:0/15:1(9Z)) + Cytidine triphosphate + Hydrogen Ion => CDP-DG(15:0/15:1(9Z)) + Pyrophosphate; catalysed by Phosphatidate cytidylyltransferase (CDS1, TAM41); EC 2.7.7.41
7. CDP-DG(15:0/15:1(9Z)) + Glycerol 3-phosphate => PGP(15:0/15:1(9Z)) + Cytidine monophosphate + Hydrogen Ion; catalysed by CDP-diacylglycerol--glycerol-3-phosphate 3-phosphatidyltransferase (PGS1); EC 2.7.8.5
8. PGP(15:0/15:1(9Z)) + Water => PG(15:0/15:1(9Z)) + Phosphate; catalysed by Phosphatidylglycerophosphatase GEP4, mitochondrial (GEP4); EC 3.1.3.27
9. PG(15:0/15:1(9Z)) + CDP-DG(20:1(13Z)/22:1(9Z)) => Cytidine monophosphate + Hydrogen Ion + CL(15:0/15:1(9Z)/20:1(13Z)/22:1(9Z)); catalysed by Cardiolipin synthase (CMP-forming) (CRD1); EC 2.7.8.41
10. CL(15:0/15:1(9Z)/20:1(13Z)/22:1(9Z)) => CL(15:0/15:1(9Z)/20:1(13Z)/22:1(9Z)) (the change is not specified)
11. CL(15:0/15:1(9Z)/20:1(13Z)/22:1(9Z)) => 1-MLCL(0:0/16:0/16:0/16:0); catalysed by lipase Cldp1 (CENPK1137D_3078)
12. 1-MLCL(0:0/16:0/16:0/16:0) => 2-MLCL(16:0/16:0/16:0/0:0)
13. 2-MLCL(16:0/16:0/16:0/0:0) => 2-MLCL(16:0/16:0/16:0/0:0) (the change is not specified)
14. 2-MLCL(16:0/16:0/16:0/0:0) => CL(15:0/15:1(9Z)/20:1(13Z)/22:1(9Z)); catalysed by transacylase Taz1p (CENPK1137D_1833)

## Proteins
Glycerol-3-phosphate O-acyltransferase 2 (GPT2, P36148); Glycerol-3-phosphate O-acyltransferase 1 (SCT1, P32784); acyl-CoA:lyso-phospholipid acyltransferase (ALE1, Q08548); Probable 1-acyl-sn-glycerol-3-phosphate acyltransferase (SLC1, P33333); Lipase 4 (TGL4, P36165); Lysophosphatidic acid:oleoyl-CoA acyltransferase 1 (LOA1, Q06508); Lipase 5 (TGL5, Q12043); CDP-diacylglycerol--glycerol-3-phosphate 3-phosphatidyltransferase (PGS1, P25578); Phosphatidate cytidylyltransferase, mitochondrial (TAM41, P53230); Phosphatidylglycerophosphatase GEP4, mitochondrial (GEP4, P38812); Protein UPS1, mitochondrial (UPS1, Q05776); Mitochondrial distribution and morphology protein 34 (MDM34, P53083); Phosphatidate cytidylyltransferase (CDS1, P38221); Mitochondrial distribution and morphology protein 35 (MDM35, O60200); Maintenance of mitochondrial morphology protein 1 (MMM1, P41800); Mitochondrial distribution and morphology protein 10 (MDM10, P18409); Mitochondrial distribution and morphology protein 12 (MDM12, Q92328); Cardiolipin synthase (CMP-forming) (CRD1, Q07560); lipase Cldp1 (CENPK1137D_3078, N1P9W4); transacylase Taz1p (CENPK1137D_1833, N1NWI7)

## Metabolites
(2E)-Hexadecenoyl-CoA; 1-MLCL(0:0/16:0/16:0/16:0); 1-palmitoylglycerol 3-phosphate; 2-MLCL(16:0/16:0/16:0/0:0); CDP-DG(15:0/15:1(9Z)); CDP-DG(20:1(13Z)/22:1(9Z)); CL(15:0/15:1(9Z)/20:1(13Z)/22:1(9Z)); Coenzyme A; Cytidine monophosphate; Cytidine triphosphate; Glycerol 3-phosphate; Glycerone phosphate; Hydrogen Ion; NADP; NADPH; PA(15:0/15:1(9Z)); PG(15:0/15:1(9Z)); PGP(15:0/15:1(9Z)); Palmityl-CoA; Phosphate; Pyrophosphate; Water